A KEGG organism pathway
Organism: Lactococcus sp. KTH0-1S (Prokaryotes > Bacteria > Bacilli > Lactococcus)
Genes are placed on KEGG's reference pathway by orthology. The organism may not use every step.
Only part of this genome's gene assignments is listed here.

[Genes]
- alr (ACRYLU_04320): alanine racemase [K01775; EC 5.1.1.1]
- murG (ACRYLU_07750): UDP-N-acetylglucosamine--N-acetylmuramyl-(pentapeptide) pyrophosphoryl-undecaprenol N-acetylglucosamine transferase [K02563; EC 2.4.1.227]

The pathway described above: Vancomycin resistance - Lactococcus sp. KTH0-1S
KEGG pathway lakt01502
Class: Human Diseases > Drug resistance: antimicrobial
